# Metabolic pathways - Monodelphis domestica (gray short-tailed opossum) (part 14 of 14)
KEGG pathway mdo01100
Organism: Monodelphis domestica (gray short-tailed opossum) (Eukaryotes > Animals > Mammals > Didelphimorphia)
Projected from a reference pathway through KEGG orthologs, so not all of it need apply to this organism.

## Further reactions
  4-Fluoromuconolactone <=> 2-Maleylacetate. 4-Fluoromuconolactone + H2O <=> 2-Maleylacetate + Hydrofluoric acid (R08121, EC 3.1.1.45). Catalysed by carboxymethylenebutenolidase: CMBL.
  9-cis-Retinal <=> 9-cis-Retinoic acid. 9-cis-Retinal + Oxygen + H2O <=> 9-cis-Retinoic acid + Hydrogen peroxide (R08384, EC 1.2.3.1). Catalysed by aldehyde oxidase: AOX2, AOX1, AOX4, 107648868.
  9-cis-Retinal <=> 9-cis-Retinoic acid. 9-cis-Retinal + NAD+ + H2O <=> 9-cis-Retinoic acid + NADH + H+ (R08385, EC 1.2.1.36). Catalysed by retinal dehydrogenase: ALDH1A2, ALDH1A1, ALDH1A4, ALDH1A5, ALDH1A6, ALDH1A3.
  9-cis-Retinol <=> 9-cis-Retinal. 9-cis-Retinol + NADP+ <=> 9-cis-Retinal + NADPH + H+ (R08383, EC 1.1.1.-). Catalysed by dehydrogenase/reductase SDR family member 4: DHRS4; retinol dehydrogenase 11: RDH11; retinol dehydrogenase 12: RDH12.
  Allopregnanolone <=> 5alpha-Pregnane-3alpha,17alpha-diol-20-one. Allopregnanolone + [Reduced NADPH---hemoprotein reductase] + Oxygen <=> 5alpha-Pregnane-3alpha,17alpha-diol-20-one + [Oxidized NADPH---hemoprotein reductase] + H2O (R13213, EC 1.14.14.19). Catalysed by steroid 17alpha-monooxygenase / 17alpha-hydroxyprogesterone deacetylase: CYP17A1.
  N-Acetyl-D-galactosamine <=> N-Acetyl-alpha-D-galactosamine 1-phosphate. N-Acetyl-D-galactosamine + ATP <=> N-Acetyl-alpha-D-galactosamine 1-phosphate + ADP (R08967, EC 2.7.1.157). Catalysed by N-acetylgalactosamine kinase: GALK2 (100025887).
  Links Long-chain acyl-CoA and CoA. Long-chain acyl-CoA + H2O <=> Long-chain fatty acid + CoA (R09450, EC 3.1.2.2). Catalysed by acyl-coenzyme A thioesterase 1/2/4: ACOT2; acyl-coenzyme A thioesterase 7: ACOT7; acyl-coenzyme A thioesterase THEM5: THEM5 (100019143); acyl-coenzyme A thioesterase MBLAC2: MBLAC2 (100012670).
  Prostaglandin F2alpha <=> Prostaglandin H2. Thioredoxin + Prostaglandin H2 <=> Thioredoxin disulfide + Prostaglandin F2alpha (R09506, EC 1.11.1.20). Catalysed by prostamide/prostaglandin F2alpha synthase: PRXL2B (100027973).
  FADH2 <=> FAD. FAD + NADPH + H+ <=> FADH2 + NADP+ (R09520, EC 1.5.1.30). Catalysed by biliverdin reductase / flavin reductase: BLVRB.
  Phosphatidylinositol-3,4,5-trisphosphate <=> 1-Phosphatidyl-1D-myo-inositol 3,4-bisphosphate. Phosphatidylinositol-3,4,5-trisphosphate + H2O <=> 1-Phosphatidyl-1D-myo-inositol 3,4-bisphosphate + Orthophosphate (R09827, EC 3.1.3.36, 3.1.3.86). Catalysed by inositol polyphosphate 5-phosphatase INPP5B/F: OCRL, INPP5B; phosphatidylinositol-3,4,5-trisphosphate 5-phosphatase 1: INPP5D (100021361); phosphatidylinositol-3,4,5-trisphosphate 5-phosphatase 2: INPPL1 (100015500); inositol polyphosphate 5-phosphatase INPP5E: INPP5E; synaptojanin: SYNJ1, SYNJ2.
  Leukotriene C4 <=> Leukotriene D4. Leukotriene C4 + H2O <=> Leukotriene D4 + L-Glutamate (R09875, EC 3.4.19.14). Catalysed by gamma-glutamyltranspeptidase / glutathione hydrolase / leukotriene-C4 hydrolase: GGT5, 100022333.
  2,3-Epoxymenaquinone <=> Menaquinol. 2,3-Epoxymenaquinone + Gla protein + H2O <=> Menaquinol + Gla protein precursor + CO2 + Oxygen (R09991, EC 4.1.1.90). Catalysed by vitamin K-dependent gamma-carboxylase: GGCX.
  2,3-Epoxymenaquinone <=> Menaquinone. 2,3-Epoxymenaquinone + Dithiothreitol <=> Menaquinone + Oxidized dithiothreitol + H2O (R09992, EC 1.17.4.4). Catalysed by vitamin-K-epoxide reductase (warfarin-sensitive): VKORC1L1, VKORC1.
  Linamarin <=> Acetone cyanohydrin. Linamarin + H2O <=> Acetone cyanohydrin + beta-D-Glucose (R10040, EC 3.2.1.21). Catalysed by beta-glucosidase: GBA3.
  N-Acetylaspartylglutamylglutamate <=> N-Acetylaspartylglutamate. N-Acetylaspartylglutamylglutamate + H2O <=> N-Acetylaspartylglutamate + L-Glutamate (R10688, EC 3.4.17.21). Catalysed by glutamate carboxypeptidase II (folate hydrolase 1): FOLH1B (100009990).
  N-Acetylaspartylglutamate <=> N-Acetyl-L-aspartate. ATP + N-Acetyl-L-aspartate + L-Glutamate <=> ADP + Orthophosphate + N-Acetylaspartylglutamate (R10678, EC 6.3.2.41, 6.3.2.42). Catalysed by beta-citrylglutamate/N-acetylaspartylglutamate synthase: RIMKLB; N-acetylaspartylglutamate/N-acetylaspartylglutamylglutamate synthase: RIMKLA (100026482).
  N-Acetylaspartylglutamate <=> N-Acetyl-L-aspartate. N-Acetylaspartylglutamate + H2O <=> N-Acetyl-L-aspartate + L-Glutamate (R10687, EC 3.4.17.21). Catalysed by glutamate carboxypeptidase II (folate hydrolase 1): FOLH1B.
  N-Acetylaspartylglutamylglutamate <=> N-Acetylaspartylglutamate. ATP + N-Acetylaspartylglutamate + L-Glutamate <=> ADP + Orthophosphate + N-Acetylaspartylglutamylglutamate (R10693, EC 6.3.2.42). Catalysed by N-acetylaspartylglutamate/N-acetylaspartylglutamylglutamate synthase: RIMKLA.
  Very-long-chain (3R)-3-hydroxyacyl-CoA <=> Very-long-chain 3-oxoacyl-CoA. Very-long-chain (3R)-3-hydroxyacyl-CoA + NADP+ <=> Very-long-chain 3-oxoacyl-CoA + NADPH + H+ (R10826, EC 1.1.1.330). Catalysed by 17beta-estradiol 17-dehydrogenase / very-long-chain 3-oxoacyl-CoA reductase: HSD17B12.
  Very-long-chain (3R)-3-hydroxyacyl-CoA <=> Very-long-chain trans-2,3-dehydroacyl-CoA. Very-long-chain (3R)-3-hydroxyacyl-CoA <=> Very-long-chain trans-2,3-dehydroacyl-CoA + H2O (R10827, EC 4.2.1.134). Catalysed by very-long-chain (3R)-3-hydroxyacyl-CoA dehydratase: HACD2 (100019614), HACD4 (100021176), HACD3 (100024526).
  1-Phosphatidyl-1D-myo-inositol 3,5-bisphosphate <=> 1-Phosphatidyl-1D-myo-inositol 5-phosphate. 1-Phosphatidyl-1D-myo-inositol 3,5-bisphosphate + H2O <=> 1-Phosphatidyl-1D-myo-inositol 5-phosphate + Orthophosphate (R10928, EC 3.1.3.95). Catalysed by myotubularin: MTM1; myotubularin-related protein 1/2: MTMR2 (100013067), MTMR1 (100617772); myotubularin-related protein 3/4: MTMR4 (100012210), MTMR3 (100030849); myotubularin-related protein 6/7/8: MTMR7 (100021656), MTMR6 (100024556), MTMR8 (100028310); myotubularin-related protein 14: MTMR14 (100014047).
  1-Phosphatidyl-1D-myo-inositol 5-phosphate <=> 1-Phosphatidyl-D-myo-inositol 4,5-bisphosphate. ATP + 1-Phosphatidyl-1D-myo-inositol 5-phosphate <=> ADP + 1-Phosphatidyl-D-myo-inositol 4,5-bisphosphate (R05803, EC 2.7.1.149). Catalysed by 1-phosphatidylinositol-5-phosphate 4-kinase: PIP4K2B (100016918), PIP4K2A (100019731).
  (S)-2-Aminobutanoate <=> 2-Oxobutanoate. (S)-2-Aminobutanoate + 2-Oxoglutarate <=> 2-Oxobutanoate + L-Glutamate (R10991, EC 2.6.1.42). Catalysed by branched-chain amino acid aminotransferase: BCAT1.
  (S)-2-Aminobutanoate <=> 2-Oxobutanoate. L-Alanine + 2-Oxobutanoate <=> Pyruvate + (S)-2-Aminobutanoate (R10992, EC 2.6.1.44). Catalysed by alanine-glyoxylate transaminase / (R)-3-amino-2-methylpropionate-pyruvate transaminase: AGXT2.
  (S)-2-Aminobutanoate <=> gamma-L-Glutamyl-L-2-aminobutyrate. ATP + L-Glutamate + (S)-2-Aminobutanoate <=> ADP + Orthophosphate + gamma-L-Glutamyl-L-2-aminobutyrate (R10993, EC 6.3.2.2). Catalysed by glutamate---cysteine ligase catalytic subunit: GCLC; glutamate---cysteine ligase regulatory subunit: GCLM.
  gamma-L-Glutamyl-L-2-aminobutyrate <=> Ophthalmate. ATP + gamma-L-Glutamyl-L-2-aminobutyrate + Glycine <=> ADP + Orthophosphate + Ophthalmate (R10994, EC 6.3.2.3). Catalysed by glutathione synthase: GSS.
  Isomaltose <=> D-Glucose. Isomaltose + H2O <=> alpha-D-Glucose + D-Glucose (R01718, EC 3.2.1.10). Catalysed by sucrase-isomaltase: SI.
  1-Phosphatidyl-1D-myo-inositol 3,5-bisphosphate <=> 1-Phosphatidyl-1D-myo-inositol 3-phosphate. 1-Phosphatidyl-1D-myo-inositol 3,5-bisphosphate + H2O <=> 1-Phosphatidyl-1D-myo-inositol 3-phosphate + Orthophosphate (R12124, EC 3.1.3.-). Catalysed by phosphatidylinositol 3,5-bisphosphate 5-phosphatase: FIG4 (100029200).
  Polyprenol <=> Dolichol. Dolichol + NADP+ <=> Polyprenol + NADPH + H+ (R12299, EC 1.3.1.94). Catalysed by 3-oxo-5-alpha-steroid 4-dehydrogenase 3 / polyprenol reductase: SRD5A3.
  Dolichol <=> Dolichyl phosphate. CTP + Dolichol <=> CDP + Dolichyl phosphate (R01018, EC 2.7.1.108). Catalysed by dolichol kinase: DOLK (100013804).
  Dolichol <=> Dolichal. Dolichol + NADP+ <=> Dolichal + NADPH + H+ (R13403, EC 1.1.1.441). Catalysed by polyprenol dehydrogenase [NAD(P)H]: DHRSX (100010479).
  Dolichal <=> ditrans,polycis-Polyprenal. Dolichal + NADP+ <=> ditrans,polycis-Polyprenal + NADPH + H+ (R13444, EC 1.3.1.94). Catalysed by 3-oxo-5-alpha-steroid 4-dehydrogenase 3 / polyprenol reductase: SRD5A3.
  C22972 <=> C22966 + Hexadecanoic acid. C22972 + H2O <=> C22966 + Hexadecanoic acid (R12687, EC 3.-.-.-). Catalysed by GPI inositol-deacylase: PGAP1.
  C22966 <=> C22967. C22966 + H2O <=> C22967 + Unsaturated fatty acid (R13395, EC 3.1.1.-). Catalysed by post-GPI attachment to proteins factor 3: PGAP3.
  Daidzin <=> Daidzein. Daidzin + H2O <=> Daidzein + beta-D-Glucose (R13051, EC 3.2.1.21). Catalysed by beta-glucosidase: GBA3.
  Sialyl-3-paragloboside <=> IV4GalNAcb-SPG ganglioside. Sialyl-3-paragloboside + UDP-N-acetyl-D-galactosamine <=> IV4GalNAcb-SPG ganglioside + UDP (R13169, EC 2.4.1.165). Catalysed by beta-1,4-N-acetylgalactosaminyltransferase 2: B4GALNT2 (100021386).
  Globo-H <=> Globo-A. Globo-H + UDP-N-acetyl-D-galactosamine <=> Globo-A + UDP (R13171, EC 2.4.1.40). Catalysed by histo-blood group ABO system transferase: ABO.
  Globo-H <=> Globo-B. Globo-H + UDP-D-galactose <=> Globo-B + UDP (R13172, EC 2.4.1.37). Catalysed by histo-blood group ABO system transferase: ABO.
  Type II A antigen <=> III3,IV2Fuca,IV3GalNAca-nLc4-Cer. Type II A antigen + GDP-L-fucose <=> III3,IV2Fuca,IV3GalNAca-nLc4-Cer + GDP (R13173, EC 2.4.1.65). Catalysed by galactoside 3(4)-fucosyltransferase 3: FUT3.
  5alpha-Pregnane-3,20-dione <=> 5alpha-Pregnan-17alpha-ol-3,20-dione. 5alpha-Pregnane-3,20-dione + [Reduced NADPH---hemoprotein reductase] + Oxygen <=> 5alpha-Pregnan-17alpha-ol-3,20-dione + [Oxidized NADPH---hemoprotein reductase] + H2O (R13212, EC 1.14.14.19). Catalysed by steroid 17alpha-monooxygenase / 17alpha-hydroxyprogesterone deacetylase: CYP17A1.
  (GlcN)1 (Man)3 (EtN)2 (P)2 (protein)1 (Ino-P)1 <=> (GalNAc)1 (GlcN)1 (Man)3 (EtN)2 (P)2 (protein)1 (Ino-P)1. UDP-N-acetyl-D-galactosamine + G13046 <=> UDP + G13350 (R13390). Catalysed by post-GPI attachment to proteins factor 4: PGAP4 (100023031).
  (GalNAc)1 (GlcN)1 (Man)3 (EtN)2 (P)2 (protein)1 (Ino-P)1 <=> (Gal)1 (GalNAc)1 (GlcN)1 (Man)3 (EtN)2 (P)2 (protein)1 (Ino-P)1. UDP-D-galactose + G13350 <=> UDP + G13351 (R13391, EC 2.4.1.62). Catalysed by ganglioside galactosyltransferase: B3GALT4.
  Polyprenol <=> ditrans,polycis-Polyprenal. Polyprenol + NAD+ <=> ditrans,polycis-Polyprenal + NADH + H+ (R13402, EC 1.1.1.441). Catalysed by polyprenol dehydrogenase [NAD(P)H]: DHRSX.
  21-Deoxycortisol <=> 11beta-Hydroxyandrost-4-ene-3,17-dione. 21-Deoxycortisol + [Reduced NADPH---hemoprotein reductase] + Oxygen <=> 11beta-Hydroxyandrost-4-ene-3,17-dione + Acetate + [Oxidized NADPH---hemoprotein reductase] + H2O (R13460, EC 1.14.14.32). Catalysed by steroid 17alpha-monooxygenase / 17alpha-hydroxyprogesterone deacetylase: CYP17A1.
  Acyl-[acyl-carrier protein] + Malonyl-[acyl-carrier protein] <=> 3-Oxoacyl-[acyl-carrier protein] + CO2 + Acyl-carrier protein (R02768, EC 2.3.1.179). Catalysed by 3-oxoacyl-[acyl-carrier-protein] synthase II: OXSM.

## Other genes on the map
  UQCRFS1 (100012527): cytochrome b-c1 complex subunit Rieske, mitochondrial [K00411; EC 7.1.1.8]
  CYTB (3074659): cytochrome b [K00412]
  CYC1 (100017630): cytochrome c1, heme protein, mitochondrial [K00413]
  UQCRC1 (100020379): cytochrome b-c1 complex subunit 1, mitochondrial [K00414]
  UQCRC2 (100026672): cytochrome b-c1 complex subunit 2, mitochondrial [K00415]
  UQCRH (100023995): cytochrome b-c1 complex subunit 6, mitochondrial [K00416]
  UQCRB (100030139): cytochrome b-c1 complex subunit 7 [K00417]
  UQCRQ (100015788): cytochrome b-c1 complex subunit 8 [K00418]
  UQCR10 (100030790): cytochrome b-c1 complex subunit 9 [K00419]
  UQCR11 (100013423): ubiquinol-cytochrome c reductase, complex III subunit XI [K00420]
  SCD (100014196): stearoyl-CoA desaturase [K00507; EC 1.14.19.1]
  SCD5 (100617508): stearoyl-CoA desaturase 5 [K00507; EC 1.14.19.1]
  B3GAT1 (100017866): beta-1,3-glucuronyltransferase 1 [K00735; EC 2.4.1.135]
  ST6GAL2 (100019249): ST6 beta-galactoside alpha-2,6-sialyltransferase 2 [K00779; EC 2.4.3.1]
  ATP4A (100013166): ATPase H+/K+ transporting alpha subunit [K01542; EC 7.2.2.19]
  ATP4B (100016220): ATPase H+/K+ transporting beta subunit [K01543; EC 7.2.2.19]
  ATP12A (100022970): potassium-transporting ATPase alpha chain 2 [K01544; EC 7.2.2.19]
  100022999: potassium-transporting ATPase alpha chain 2-like [K01544; EC 7.2.2.19]
  100023029: potassium-transporting ATPase alpha chain 2-like [K01544; EC 7.2.2.19]
  GLCE (100019166): glucuronic acid epimerase [K01793; EC 5.1.3.17]
  ATP8 (3074667): ATP synthase F0 subunit 8 [K02125]
  ATP6 (3074666): ATP synthase F0 subunit 6 [K02126]
  ATP5PB (100033122): ATP synthase, H+ transporting, mitochondrial Fo complex subunit B1 [K02127]
  ATP5MC1 (100018564): ATP synthase, H+ transporting, mitochondrial Fo complex subunit C1 (subunit 9) [K02128]
  ATP5MC3 (100018948): ATP synthase, H+ transporting, mitochondrial Fo complex subunit C3 (subunit 9) [K02128]
  ATP5MF (103099230): ATP synthase, H+ transporting, mitochondrial Fo complex subunit F2 [K02130]
  ATP5PF (100022645): ATP synthase, H+ transporting, mitochondrial Fo complex subunit F6 [K02131]
  ATP5F1A (100014124): ATP synthase, H+ transporting, mitochondrial F1 complex, alpha subunit 1, cardiac muscle [K02132]
  103096959: ATP synthase subunit alpha, mitochondrial-like [K02132]
  ATP5F1B (100014350): ATP synthase, H+ transporting, mitochondrial F1 complex, beta polypeptide [K02133; EC 7.1.2.2]
  ATP5D (100022173): ATP synthase, H+ transporting, mitochondrial F1 complex, delta subunit [K02134]
  ATP5E (100021402): ATP synthase, H+ transporting, mitochondrial F1 complex, epsilon subunit [K02135]
  ATP5F1C (100011414): ATP synthase, H+ transporting, mitochondrial F1 complex, gamma polypeptide 1 [K02136]
  ATP5PO (100026076): ATP synthase, H+ transporting, mitochondrial F1 complex, O subunit [K02137]
  100027682: ATP synthase subunit O, mitochondrial-like [K02137]
  100030487: ATP synthase subunit O, mitochondrial-like [K02137]
  ATP5PD (100023278): ATP synthase, H+ transporting, mitochondrial Fo complex subunit [K02138]
  ATP5MG (100025114): ATP synthase, H+ transporting, mitochondrial Fo complex subunit G [K02140]
  ATP6V1H (100030250): ATPase H+ transporting V1 subunit H [K02144]
  ATP6V1A (100011348): ATPase H+ transporting V1 subunit [K02145; EC 7.1.2.2]
  ATP6V0D1 (100015943): ATPase H+ transporting V0 subunit d1 [K02146]
  ATP6V0D2 (100029051): ATPase H+ transporting V0 subunit d2 [K02146]
  ATP6V1B2 (100033071): ATPase H+ transporting V1 subunit B2 [K02147]
  ATP6V1B1 (103106012): ATPase H+ transporting V1 subunit B1 [K02147]
  100022215: V-type proton ATPase subunit [K02148]
  ATP6V1C1 (100023892): ATPase H+ transporting V1 subunit C1 [K02148]
  ATP6V1C2 (100031954): ATPase H+ transporting V1 subunit C2 [K02148]
  ATP6V1D (100023064): ATPase H+ transporting V1 subunit [K02149]
  100024773: V-type proton ATPase subunit D-like [K02149]
  ATP6V1E1 (100017871): ATPase H+ transporting V1 subunit E1 [K02150]
  ATP6V1F (100019379): ATPase H+ transporting V1 subunit F [K02151]
  ATP6V1G1 (100012309): ATPase H+ transporting V1 subunit G1 [K02152]
  ATP6V1G2 (100022981): ATPase H+ transporting V1 subunit G2 [K02152]
  ATP6V1G3 (100026872): ATPase H+ transporting V1 subunit G3 [K02152]
  103094341: V-type proton ATPase subunit G 1-like [K02152]
  ATP6V0E2 (100014094): ATPase H+ transporting V0 subunit e2 [K02153]
  ATP6V0E1 (100031283): ATPase H+ transporting V0 subunit e1 [K02153]
  ATP6V0A1 (100011213): ATPase H+ transporting V0 subunit a1 [K02154]
  TCIRG1 (100013156): T-cell immune regulator 1, ATPase H+ transporting V0 subunit a3 [K02154]
  ATP6V0A4 (100017370): ATPase H+ transporting V0 subunit a4 [K02154]
  ATP6V0A2 (103101820): ATPase H+ transporting V0 subunit a2 [K02154]
  ATP6V0C (100014289): ATPase H+ transporting V0 subunit c [K02155]
  100018100: V-type proton ATPase 16 kDa proteolipid subunit-like [K02155]
  100020212: V-type proton ATPase 16 kDa proteolipid subunit-like [K02155]
  COX1 (3074660): cytochrome c oxidase subunit I [K02256; EC 7.1.1.9]
  COX11 (100014890): cytochrome c oxidase assembly protein COX11, mitochondrial [K02258]
  COX17 (100016508): cytochrome c oxidase copper chaperone [K02260]
  COX2 (3074663): cytochrome c oxidase subunit II [K02261]
  COX3 (3074662): cytochrome c oxidase subunit III [K02262]
  COX4I1 (100018068): cytochrome c oxidase subunit 4 isoform 1, mitochondrial [K02263]
  COX4I2 (103106696): cytochrome c oxidase subunit 4 isoform 2, mitochondrial [K02263]
  COX5A (100030045): cytochrome c oxidase subunit 5A, mitochondrial [K02264]
  COX5B (100030336): cytochrome c oxidase subunit 5B, mitochondrial [K02265]
  COX6A2 (100012494): cytochrome c oxidase subunit 6A2, mitochondrial [K02266]
  COX6A1 (100026117): cytochrome c oxidase subunit 6A1, mitochondrial [K02266]
  100010650: cytochrome c oxidase subunit 6B2-like [K02267]
  COX6B1 (100013297): cytochrome c oxidase subunit 6B1 [K02267]
  100019961: cytochrome c oxidase subunit 6B2-like [K02267]
  100020481: cytochrome c oxidase subunit 6B2-like [K02267]
  100022184: cytochrome c oxidase subunit 6B2-like [K02267]
  100023062: cytochrome c oxidase subunit 6B2-like [K02267]
  103099076: cytochrome c oxidase subunit 6B2-like [K02267]
  COX6C (100030489): cytochrome c oxidase subunit 6C-2 [K02268]
  COX7A2 (100016643): cytochrome c oxidase subunit 7A2, mitochondrial [K02270]
  COX7A2L (100032291): cytochrome c oxidase subunit 7A-related protein, mitochondrial [K02270]
  100618273: cytochrome c oxidase subunit 7A1, mitochondrial [K02270]
  COX7B (100012618): cytochrome c oxidase subunit 7B, mitochondrial [K02271]
  COX7C (100011523): cytochrome c oxidase subunit 7C, mitochondrial [K02272]
  100014981: cytochrome c oxidase subunit 8A, mitochondrial [K02273]
  103105219: cytochrome c oxidase subunit 8B, mitochondrial-like [K02273]
  FUOM (100028107): fucose mutarotase [K02431; EC 5.1.3.29]
  100012448: glucosamine-6-phosphate isomerase 1 [K02564; EC 3.5.99.6]
  GNPDA2 (100014957): glucosamine-6-phosphate deaminase 2 [K02564; EC 3.5.99.6]
  GNPDA1 (100027950): glucosamine-6-phosphate deaminase 1 [K02564; EC 3.5.99.6]
  NDST1 (100029244): N-deacetylase and N-sulfotransferase 1 [K02576; EC 3.5.1.-, 2.8.2.8]
  NDST2 (100010852): N-deacetylase and N-sulfotransferase 2 [K02577; EC 3.5.1.-, 2.8.2.8]
  NDST3 (100011021): bifunctional heparan sulfate N-deacetylase/N-sulfotransferase 3 [K02578; EC 3.5.1.-, 2.8.2.8]
  NDST4 (100010743): N-deacetylase and N-sulfotransferase 4 [K02579; EC 3.5.1.-, 2.8.2.8]
  SLC33A1 (100012324): solute carrier family 33 member 1 [K03372; EC 2.3.1.-]
  ATP6V0B (100617761): ATPase H+ transporting V0 subunit b [K03661]
  ATP6AP1 (100022428): ATPase H+ transporting accessory protein 1 [K03662]
  ST3GAL6 (100017812): ST3 beta-galactoside alpha-2,3-sialyltransferase 6 [K03792; EC 2.4.3.6]
  NDUFS4 (100031559): NADH:ubiquinone oxidoreductase subunit S4 [K03937]
  NDUFS5 (100024981): NADH:ubiquinone oxidoreductase subunit S5 [K03938]
  NDUFS6 (100015850): NADH:ubiquinone oxidoreductase subunit S6 [K03939]
  100030784: NADH dehydrogenase [ubiquinone] iron-sulfur protein 6, mitochondrial-like [K03939]
  NDUFV3 (103103819): NADH:ubiquinone oxidoreductase subunit V3 [K03944]
  NDUFA1 (103100668): NADH:ubiquinone oxidoreductase subunit A1 [K03945]
  NDUFA2 (100026394): NADH:ubiquinone oxidoreductase subunit A2 [K03946]
  NDUFA3 (100028584): NADH:ubiquinone oxidoreductase subunit A3 [K03947]
  COXFA4 (100025610): NDUFA4, mitochondrial complex associated [K03948]
  NDUFA5 (100013434): NADH:ubiquinone oxidoreductase subunit A5 [K03949]
  NDUFA6 (100018098): NADH:ubiquinone oxidoreductase subunit A6 [K03950]
  NDUFA7 (100017688): NADH:ubiquinone oxidoreductase subunit A7 [K03951]
  NDUFA8 (100016535): NADH:ubiquinone oxidoreductase subunit A8 [K03952]
  NDUFA9 (100019378): NADH:ubiquinone oxidoreductase subunit A9 [K03953]
  NDUFA10 (100619445): NADH:ubiquinone oxidoreductase subunit A10 [K03954]
  NDUFAB1 (100015047): NADH:ubiquinone oxidoreductase subunit AB1 [K03955]
  NDUFA11 (100025322): NADH:ubiquinone oxidoreductase subunit A11 [K03956]
  NDUFB1 (100016103): NADH:ubiquinone oxidoreductase subunit B1 [K03957]
  NDUFB2 (100023986): NADH:ubiquinone oxidoreductase subunit B2 [K03958]
  NDUFB4 (100017266): NADH:ubiquinone oxidoreductase subunit B4 [K03960]
  NDUFB5 (100013786): NADH:ubiquinone oxidoreductase subunit B5 [K03961]
  NDUFB6 (100024279): NADH:ubiquinone oxidoreductase subunit B6 [K03962]
  NDUFB7 (100026423): NADH:ubiquinone oxidoreductase subunit B7 [K03963]
  NDUFB8 (100010541): NADH:ubiquinone oxidoreductase subunit B8 [K03964]
  NDUFB9 (100026210): NADH:ubiquinone oxidoreductase subunit B9 [K03965]
  NDUFB10 (100012012): NADH:ubiquinone oxidoreductase subunit B10 [K03966]
  NDUFC1 (100019912): NADH:ubiquinone oxidoreductase subunit C1 [K03967]
  NDUFC2 (100027336): NADH:ubiquinone oxidoreductase subunit C2 [K03968]
  GPAA1 (100015185): glycosylphosphatidylinositol anchor attachment 1 [K05289]
  PIGK (100033070): phosphatidylinositol glycan anchor biosynthesis class K [K05290]
  PIGS (100024660): phosphatidylinositol glycan anchor biosynthesis class S [K05291]
  PIGT (100618767): phosphatidylinositol glycan anchor biosynthesis class T [K05292]
  PIGU (100028508): phosphatidylinositol glycan anchor biosynthesis class U [K05293]
  CYCS (100010620): cytochrome c [K08738]
  100026811: cytochrome c, testis-specific-like [K08738]
  B4GALNT3 (100020793): beta-1,4-N-acetyl-galactosaminyltransferase 3 [K09656; EC 2.4.1.244]
  CHST8 (100011945): carbohydrate sulfotransferase 8 [K09672; EC 2.8.2.-]
  CHST9 (100617246): carbohydrate sulfotransferase 9 [K09673; EC 2.8.2.-]
  103096501: carbohydrate sulfotransferase 9-like [K09673; EC 2.8.2.-]
  CHST10 (100012961): carbohydrate sulfotransferase 10 [K09674; EC 2.8.2.-]
  B3GAT2 (100016092): beta-1,3-glucuronyltransferase 2 [K10157; EC 2.4.1.135]
  FADS1 (100028492): fatty acid desaturase 1 [K10224; EC 1.14.19.44]
  NDUFB11 (100618050): NADH:ubiquinone oxidoreductase subunit B11 [K11351]
  NDUFA12 (100012168): NADH:ubiquinone oxidoreductase subunit A12 [K11352]
  NDUFA13 (100012255): NADH:ubiquinone oxidoreductase subunit A13 [K11353]
  PDHX (100031583): pyruvate dehydrogenase complex component X [K13997]
  PFKFB1 (100014887): 6-phosphofructo-2-kinase/fructose-2,6-biphosphatase 1 [K19028; EC 2.7.1.105, 3.1.3.46]
  PFKFB2 (100020159): 6-phosphofructo-2-kinase/fructose-2,6-biphosphatase 2 [K19029; EC 2.7.1.105, 3.1.3.46]
  PFKFB4 (100023544): 6-phosphofructo-2-kinase/fructose-2,6-biphosphatase 4 [K19030; EC 2.7.1.105, 3.1.3.46]

## Modules complete in this genome
  Steroid hormone biosynthesis, cholesterol => pregnenolone => progesterone (M00107)
  C21-Steroid hormone biosynthesis, progesterone => cortisol/cortisone (M00109)
  C19/C18-Steroid hormone biosynthesis, pregnenolone => androstenedione => estrone (M00110)
  Serine biosynthesis, glycerate-3P => serine (M00020)
  GABA (gamma-Aminobutyrate) shunt (M00027)
  Thyroid hormone biosynthesis, tyrosine => triiodothyronine/thyroxine (M00043)
  C10-C20 isoprenoid biosynthesis, non-plant eukaryotes (M00367)
  Urea cycle (M00029)
  Methionine degradation (M00035)
  Ubiquinone biosynthesis, eukaryotes, 4-hydroxybenzoate + polyprenyl-PP => ubiquinone (M00128)
  Ascorbate biosynthesis, animals, glucose-1P => ascorbate (M00129)
  Pyrimidine degradation, uracil => beta-alanine, thymine => 3-aminoisobutanoate (M00046)
  De novo purine biosynthesis, PRPP + glutamine => IMP (M00048)
  Adenine ribonucleotide biosynthesis, IMP => ADP,ATP (M00049)
  Guanine ribonucleotide biosynthesis, IMP => GDP,GTP (M00050)
  Pyrimidine ribonucleotide biosynthesis, UMP => UDP/UTP,CDP/CTP (M00052)
  Inositol phosphate metabolism, PI=> PIP2 => Ins(1,4,5)P3 => Ins(1,3,4,5)P4 (M00130)
  Inositol phosphate metabolism, Ins(1,3,4,5)P4 => Ins(1,3,4)P3 => myo-inositol (M00131)
  Inositol phosphate metabolism, Ins(1,3,4)P3 => phytate (M00132)
  Polyamine biosynthesis, arginine => ornithine => putrescine (M00134)
  Lysine degradation, lysine => saccharopine => acetoacetyl-CoA (M00032)
  Deoxyribonucleotide biosynthesis, ADP/GDP/CDP/UDP => dATP/dGTP/dCTP/dUTP (M00053)
  Methionine salvage pathway (M00034)
  Leucine degradation, leucine => acetoacetate + acetyl-CoA (M00036)
  beta-Oxidation, acyl-CoA synthesis (M00086)
  GABA biosynthesis, eukaryotes, putrescine => GABA (M00135)
  GPI-anchor biosynthesis, core oligosaccharide (M00065)
  Lactosylceramide biosynthesis (M00066)
  C1-unit interconversion, eukaryotes (M00141)
  NADH:ubiquinone oxidoreductase, mitochondria (M00142)
  Glycosaminoglycan biosynthesis, linkage tetrasaccharide (M00057)
  Glycosaminoglycan biosynthesis, chondroitin sulfate backbone (M00058)
  Glycosaminoglycan biosynthesis, heparan sulfate backbone (M00059)
  Cysteine biosynthesis, homocysteine + serine => cysteine (M00338)
  Melatonin biosynthesis, animals, tryptophan => serotonin => melatonin (M00037)
  Tryptophan metabolism, tryptophan => kynurenine => 2-aminomuconate (M00038)
  Catecholamine biosynthesis, tyrosine => dopamine => noradrenaline => adrenaline (M00042)
  Tyrosine degradation, tyrosine => homogentisate (M00044)
  Histidine degradation, histidine => N-formiminoglutamate => glutamate (M00045)
  Creatine pathway (M00047)
  NADH dehydrogenase (ubiquinone) Fe-S protein/flavoprotein complex, mitochondria (M00143)
  NADH dehydrogenase (ubiquinone) 1 alpha subcomplex (M00146)
  Succinate dehydrogenase (ubiquinone) (M00148)
  Citrate cycle, second carbon oxidation, 2-oxoglutarate => oxaloacetate (M00011)
  Glycolysis, core module involving three-carbon compounds (M00002)
  Gluconeogenesis, oxaloacetate => fructose-6P (M00003)
  Pentose phosphate pathway (Pentose phosphate cycle) (M00004)
  PRPP biosynthesis, ribose-5P => PRPP (M00005)
  Pentose phosphate pathway, oxidative phase, glucose-6P => ribulose-5P (M00006)
  Glycolysis (Embden-Meyerhof pathway), glucose => pyruvate (M00001)
  Glutathione biosynthesis, glutamate => glutathione (M00118)
  Fatty acid elongation in endoplasmic reticulum (M00415)
  Pentose phosphate pathway, non-oxidative phase, fructose-6P => ribose-5P (M00007)
  Cholecalciferol biosynthesis (M00103)
  Conjugated bile acid biosynthesis, cholate => taurocholate/glycocholate (M00106)
  Glucuronate pathway (uronate pathway) (M00014)
  Proline biosynthesis, glutamate => proline (M00015)
  C5 isoprenoid biosynthesis, mevalonate pathway (M00095)
  Acylglycerol degradation (M00098)
  Sphingosine biosynthesis (M00099)
  Sphingosine degradation (M00100)
  Propanoyl-CoA metabolism, propanoyl-CoA => succinyl-CoA (M00741)
  Purine degradation, xanthine => urea (M00546)
  Cytochrome bc1 complex respiratory unit (M00151)
  Cytochrome bc1 complex (M00152)
  Cytochrome c oxidase (M00154)
  UDP-Glc biosynthesis, Glc => UDP-Glc (M00549)
  Betaine biosynthesis, choline => betaine (M00555)
  Glycine cleavage system (M00621)
  Galactose degradation, Leloir pathway, galactose => alpha-D-glucose-1P (M00632)
  UDP-Gal biosynthesis, Gal => UDP-Gal (M00554)
  Sulfoglycolipids biosynthesis, ceramide/1-alkyl-2-acylglycerol => sulfatide/seminolipid (M00067)
  Glycosphingolipid biosynthesis, globo-series, LacCer => Gb4Cer (M00068)
  Glycosphingolipid biosynthesis, ganglio series, LacCer => GT3 (M00069)
  Glycosphingolipid biosynthesis, lacto-series, LacCer => Lc4Cer (M00070)
  Glycosphingolipid biosynthesis, neolacto-series, LacCer => nLc4Cer (M00071)
  N-glycosylation by oligosaccharyltransferase (M00072)
  N-glycan precursor trimming (M00073)
  N-glycan biosynthesis, complex type (M00075)
  Dermatan sulfate degradation (M00076)
  Chondroitin sulfate degradation (M00077)
  V-type ATPase, eukaryotes (M00160)
  Fatty acid biosynthesis, initiation (M00082)
  Fatty acid biosynthesis, elongation (M00083)
  Pyruvate oxidation, pyruvate => acetyl-CoA (M00307)
  Fatty acid elongation in mitochondria (M00085)
  beta-Oxidation (M00087)
  Triacylglycerol biosynthesis (M00089)
  Phosphatidylcholine (PC) biosynthesis, choline => PC (M00090)
  Phosphatidylcholine (PC) biosynthesis, PE => PC (M00091)
  Phosphatidylethanolamine (PE) biosynthesis, ethanolamine => PE (M00092)
  Ceramide biosynthesis (M00094)
  beta-Oxidation, peroxisome, VLCFA (M00861)
  Fatty acid biosynthesis in mitochondria, animals (M00873)
  Heme biosynthesis, animals and fungi, glycine => heme (M00868)
  Tetrahydrobiopterin biosynthesis, GTP => BH4 (M00842)
  Arginine biosynthesis, ornithine => arginine (M00844)
  Glycogen degradation, glycogen => glucose-6P (M00855)
  Glycogen biosynthesis, glucose-1P => glycogen/starch (M00854)
  Lipoic acid biosynthesis, eukaryotes, octanoyl-ACP => dihydrolipoyl-H (M00882)
  Lipoic acid biosynthesis, animals and bacteria, octanoyl-ACP => dihydrolipoyl-H => dihydrolipoyl-E2 (M00883)
  Molybdenum cofactor biosynthesis, GTP => molybdenum cofactor (M00880)
  UDP-GlcNAc biosynthesis, eukaryotes, Fru-6P => UDP-GlcNAc (M00892)
  beta-Oxidation, peroxisome, tri/dihydroxycholestanoyl-CoA => choloyl/chenodeoxycholoyl-CoA (M00862)
  Pyrimidine deoxyribonucleotide biosynthesis, UDP => dTTP (M00938)
  Guanine ribonucleotide degradation, GMP => Urate (M00959)
  CMP-Neu5Ac/Neu5Gc biosynthesis, animals, UDP-GlcNAc => CMP-Neu5Ac => CMP-Neu5Gc (M00955)
  Betaine metabolism, animals, betaine => glycine (M00974)
  Adenine ribonucleotide degradation, AMP => Urate (M00958)
  NAD biosynthesis, tryptophan => quinolinate => NAD (M00912)
  GDP-L-Fuc biosynthesis, GDP-Man => GDP-L-Fuc (M01016)
  GPI-anchor remodeling (M00983)
  UDP-GlcNAc biosynthesis, GlcNAc => UDP-GlcNAc (M01003)
  GDP-Man biosynthesis, Man => GDP-Man (M01015)
  GDP-L-Fuc biosynthesis, L-Fuc => GDP-L-Fuc (M01001)
  GDP-Man biosynthesis, Fru-6P => GDP-Man (M01000)
  C19-Steroid hormone biosynthesis, pregnenolone => testosterone => dihydrotestosterone (M00976)
